Glutamate metabolism in an organism or community that the file does not name
Subsystem of SRR9205598.asm1 (Gibbons-Lab/2021_microbiome_course_data), a genome-scale metabolic model of an organism or community that the file does not name. It holds 8 reactions and 16 genes.
The model file names no subsystems; reactions are grouped by the subsystem or pathway that their identifiers have in BiGG, VMH, KEGG or MetaCyc, so a group may be only a fragment of its pathway.

- L-Glutamine + H2O -> L-Glutamate + Ammonium in the periplasm. Glutaminase (EC 1.4.1.13, 1.4.7.1, 3.5.1.2, 3.5.1.38, 4.3.3.6, 6.3.4.2, 6.3.5.2, 6.3.5.4, 6.3.5.5), encoded by k141_43_41 or k141_87_20.
- ATP + L-Glutamate + Ammonium -> ADP + L-Glutamine + H+ + Phosphate in the cytosol. Glutamine synthetase (EC 6.3.1.2), encoded by k141_114_12.
- L-Glutamine + H2O -> L-Glutamate + Ammonium in the cytosol. Glutaminase (EC 1.4.1.13, 1.4.7.1, 3.5.1.2, 3.5.1.38, 4.3.3.6, 6.3.4.2, 6.3.5.2, 6.3.5.4, 6.3.5.5), encoded by k141_129_20 or k141_129_21 or k141_143_36 or k141_143_47 or k141_160_90 or k141_24_16 or k141_43_48 or k141_87_20.
- L-Glutamate + H+ -> 4-Aminobutanoate + CO2 in the cytosol. Glutamate Decarboxylase (EC 4.1.1.15), encoded by k141_24_17 or k141_47_16.
- L-Glutamate + H2O + NAD+ <-> 2-Oxoglutarate + H+ + NADH + Ammonium in the cytosol. Glutamate dehydrogenase  NAD (EC 1.4.1.2, 1.4.1.3, 1.4.1.4), encoded by k141_127_96.
- L-Glutamate + H2O + NADP+ <-> 2-Oxoglutarate + H+ + NADPH + Ammonium in the cytosol. Glutamate dehydrogenase (NADP) (EC 1.4.1.13, 1.4.1.3, 1.4.1.4), encoded by k141_127_96 or (k141_129_24 and k141_143_47).
- 2-Oxoglutarate + L-Glutamine + H+ + NADH -> 2 L-Glutamate + NAD+ in the cytosol. Glutamate synthase  NADH2 (EC 1.4.1.14), encoded by k141_117_62 or k141_129_24 or k141_143_47 or (k141_129_24 and k141_129_25).
- 2-Oxoglutarate + L-Glutamine + H+ + NADPH -> 2 L-Glutamate + NADP+ in the cytosol. Glutamate synthase (NADPH) (EC 1.4.1.13), encoded by k141_117_62 or k141_129_24 or k141_143_47 or (k141_129_24 and k141_129_25) or (k141_129_24 and k141_143_47).